Cardiolipin Biosynthesis CL(a-13:0/i-16:0/19:0/19:0) (SMP0439008)

Organism: Homo sapiens
Category: Metabolite Pathway / Metabolic

Description:
Cardiolipin (CL) is an important component of the inner mitochondrial membrane where it constitutes about 20% of the total lipid composition. It is essential for the optimal function of numerous enzymes that are involved in mitochondrial energy metabolism (Wikipedia). Cardiolipin biosynthesis occurs mainly in the mitochondria, but there also exists an alternative synthesis route for CDP-diacylglycerol that takes place in the endoplasmic reticulum. This second route may supplement this pathway. All membrane-localized enzymes are coloured dark green in the image. First, dihydroxyacetone phosphate (or glycerone phosphate) from glycolysis is used by the cytosolic enzyme glycerol-3-phosphate dehydrogenase [NAD(+)] to synthesize sn-glycerol 3-phosphate. Second, the mitochondrial outer membrane enzyme glycerol-3-phosphate acyltransferase esterifies an acyl-group to the sn-1 position of sn-glycerol 3-phosphate to form 1-acyl-sn-glycerol 3-phosphate (lysophosphatidic acid or LPA). Third, the enzyme 1-acyl-sn-glycerol-3-phosphate acyltransferase converts LPA into phosphatidic acid (PA or 1,2-diacyl-sn-glycerol 3-phosphate) by esterifying an acyl-group to the sn-2 position of the glycerol backbone. PA is then transferred to the inner mitochondrial membrane to continue cardiolipin synthesis. Fourth, magnesium-dependent phosphatidate cytidylyltransferase catalyzes the conversion of PA into CDP-diacylglycerol. Fifth, CDP-diacylglycerol--glycerol-3-phosphate 3-phosphatidyltransferase synthesizes phosphatidylglycerophosphate (PGP). Sixth, phosphatidylglycerophosphatase and protein-tyrosine phosphatase dephosphorylates PGP to form phosphatidylglycerol (PG). Last, cardiolipin synthase catalyzes the synthesis of cardiolipin by transferring a phosphatidyl group from a second CDP-diacylglycerol to PG. It requires a divalent metal cation cofactor.

References:
PMID 16678169, PMID 21173190, PMID 22409430, PMID 18238778, PMID 16460752, PMID 24549054, PMID 7772607, PMID 14702039, PMID 17974005